SRR9274744.asm1 (Gibbons-Lab/2021_microbiome_course_data): Cofactor and Prosthetic Group Metabolism
Organism: an organism or community that the file does not name
22 reactions and 23 genes.
The model file names no subsystems; reactions are grouped by the subsystem or pathway that their identifiers have in BiGG, VMH, KEGG or MetaCyc, so a group may be only a fragment of its pathway.

reaction | equation | compartment | EC | gene rule | PMID
Aminopyrimidine aminohydrolase | H2O + Thiamin -> 4-Amino-5-hydroxymethyl-2-methylpyrimidine + 4-Methyl-5-(2-hydroxyethyl)-thiazole + H+ | cytosol | - | - | -
GTP cyclohydrolase II | GTP + 3 H2O -> 2 5 Diamino 6 hydroxy 4 5 phosphoribosylamino pyrimidine + Formate + 2 H+ + Diphosphate | cytosol | - | k141_47_18 | -
ATP:GTP 3'-diphosphotransferase | ATP + GTP -> AMP + Guanosine 3'-diphosphate 5'-triphosphate + H+ | cytosol | 2.7.6.5 | k141_80_17 | -
6-hydroxymethyl-dihydropterin pyrophosphokinase | 6-hydroxymethyl dihydropterin + ATP -> 6-hydroxymethyl-dihydropterin pyrophosphate + AMP + H+ | cytosol | - | k141_147_72 | -
Nucleotide phosphatase | Nicotinate D-ribonucleoside + Phosphate <-> Nicotinate + Alpha-D-Ribose 1-phosphate + H+ | cytosol | - | k141_123_59 | -
Purine-nucleoside phosphorylase | Phosphate + N Ribosylnicotinamide <-> Nicotinamide + Alpha-D-Ribose 1-phosphate + H+ | cytosol | - | k141_123_59 | -
Pantothenate synthase | Beta-Alanine + ATP + (R)-Pantoate -> AMP + (R)-Pantothenate + Diphosphate + H+ | cytosol | - | k141_26_22 | -
Pantothenate kinase | ATP + (R)-Pantothenate -> D-4'-Phosphopantothenate + ADP + H+ | cytosol | - | k141_27_1 | -
Phosphopantothenate-cysteine ligase | D-4'-Phosphopantothenate + CTP + L-Cysteine -> N-((R)-4-Phosphopantothenoyl)-L-cysteine + CMP + Diphosphate + H+ | cytosol | - | k141_26_31 | -
Pyridoxal kinase | ATP + Pyridoxal -> ADP + Pyridoxal 5'-phosphate + H+ | cytosol | - | k141_78_152 | -
Riboflavin kinase | ATP + Riboflavin C17H20N4O6 -> ADP + FMN C17H19N4O9P + H+ | cytosol | - | k141_10_14 | -
FMN adenylyltransferase | ATP + FMN C17H19N4O9P + H+ -> Flavin adenine dinucleotide oxidized + Diphosphate | cytosol | - | k141_10_14 | -
Riboflavin synthase | 4-(1-D-Ribitylamino)-5-aminouracil + 3,4-dihydroxy-2-butanone 4-phosphate -> 6,7-Dimethyl-8-(1-D-ribityl)lumazine + 2 H2O + Phosphate | cytosol | - | k141_83_85 | -
Staphyloferrin A Mediated Iron Acquisition | Fe2+ + Staphyloferrin A <-> Iron bound extracellular staphyloferrin A | extracellular space | - | k141_108_12 | -
Staphyloferrin B Mediated Iron Acquisition | Fe2+ + Staphyloferrin B <-> Iron bound extracellular staphyloferrin B | extracellular space | - | k141_108_12 | -
Superoxide dismutase | 2 Superoxide anion + 2 H+ -> Hydrogen peroxide + O2 | cytosol | - | k141_61_100 | -
Hydrogen peroxide reductase (thioredoxin) | Hydrogen peroxide + Reduced thioredoxin -> 2 H2O + Oxidized thioredoxin | cytosol | 1.11.1.15, 1.11.1.16 | k141_61_78 or k141_62_7 or k141_80_41 or (k141_114_12 and k141_149_8) or (k141_114_12 and k141_80_41) or (k141_114_12 and k141_86_129) or (k141_61_78 and k141_62_7) or (k141_61_78 and k141_80_41) or (k141_62_7 and k141_80_41) or (k141_149_8 and k141_62_7 and k141_62_8) or (k141_62_7 and k141_62_8 and k141_80_41) | -
Glycine-cleavage complex | GcvH N6-(lipoyl)lysine + Glycine + H+ -> CO2 + S-Aminomethyldihydrolipoylprotein (gcvH) | cytosol | - | k141_119_10 and k141_50_29 | -
Glycine cleavage complex | S-Aminomethyldihydrolipoylprotein (gcvH) + 5,6,7,8-Tetrahydrofolate -> Dihydrolipolprotein (gcvH) + 5,10-Methylenetetrahydrofolate + Ammonium | cytosol | - | k141_27_9 and k141_50_29 | -
Glycine-cleavage complex | Dihydrolipolprotein (gcvH) + Nicotinamide adenine dinucleotide <-> GcvH N6-(lipoyl)lysine + H+ + Nicotinamide adenine dinucleotide - reduced | cytosol | - | k141_50_29 | -
GcvH-L complex ADP ribosylation | N-Lipoyl gcvh-L protein + Nicotinamide adenine dinucleotide -> N-Lipoyl ADP-ribose gcvh-L protein + Nicotinamide | cytosol | - | - | -
GcvH-L complex reverse ADP ribosylation | N-Lipoyl ADP-ribose gcvh-L protein + H2O -> ADPribose + N-Lipoyl gcvh-L protein + H+ | cytosol | - | k141_155_19 | -